Lysine degradation in Arcobacter butzleri (strain RM4018)
Subsystem of Path2Models BMID000000140660, a genome-scale metabolic model of Arcobacter butzleri (strain RM4018). It holds 3 reactions and 3 genes.
The model assigns no subsystems; reactions are grouped by the KEGG pathway of their KEGG reaction, so a group may be only a fragment of its pathway. Arrows are two-way because the pipeline did not curate directions.

1. N6-(L-1,3-Dicarboxypropyl)-L-lysine:NAD+ oxidoreductase (L-lysine-forming) (MNXR4761_i), EC 1.5.1.7
   H2O + L-saccharopine + NAD(+) <-> H(+) + NADH(2-) + 2-oxoglutarate + L-lysinium(1+)  (intracellular)
   Genes: ABU_RS08535 or MetaCyc_GHWO_1704_MONOMER

2. N6-(L-1,3-Dicarboxypropyl)-L-lysine:NADP+ oxidoreductase (L-lysine-forming) (MNXR4762_i), EC 1.5.1.7, 1.5.1.8
   H2O + L-saccharopine + NADP(+) <-> H(+) + 2-oxoglutarate + NADPH + L-lysinium(1+)  (intracellular)
   Genes: ABU_RS08535

3. 4-Trimethylammoniobutanal:NAD+ 1-oxidoreductase (MNXR6959_i), EC 1.2.1.3, 1.2.1.47
   H2O + NAD(+) + 4-trimethylammoniobutanal <-> 2 H(+) + NADH(2-) + 4-(trimethylammonio)butanoate  (intracellular)
   Genes: ABU_RS01890